AGORA 1.03 Ochrobactrum intermedium LMG 3301: Glycine, serine, alanine, and threonine metabolism
Organism: Ochrobactrum intermedium LMG 3301
27 reactions and 37 genes.

1. aspartate kinase, irreversible
   L-aspartate(1-) + ATP → 4-Phospho-L-aspartate + ADP  (cytosol)
   Genes: 641118.3.peg.2266

2. aspartate-semialdehyde dehydrogenase, EC 1.2.1.11
   L-Aspartate 4-semialdehyde + Nicotinamide adenine dinucleotide phosphate + hydrogenphosphate ⇌ 4-Phospho-L-aspartate + proton + Nicotinamide adenine dinucleotide phosphate - reduced  (cytosol)
   Genes: 641118.3.peg.2945

3. Choline sulfate sulfohydrolase, EC 3.1.6.6
   Choline sulfate + Water → Choline + proton + sulfate  (cytosol)
   Genes: g.2725.peg.2358

4. choline dehydrogenase, EC 1.1.1, 1.1.1.1
   Choline + Nicotinamide adenine dinucleotide → betaine aldehyde + proton + Nicotinamide adenine dinucleotide - reduced  (cytosol)
   Genes: (g.2725.peg.1841 or g.2725.peg.896 or g.2725.peg.4366) or (g.2725.peg.4458 or g.2725.peg.2913 or g.2725.peg.1449 or g.2725.peg.2483)

5. betaine-aldehyde dehydrogenase, EC 1.2.1.8
   betaine aldehyde + Water + Nicotinamide adenine dinucleotide → glycine betaine + 2 proton + Nicotinamide adenine dinucleotide - reduced  (cytosol)
   Genes: g.2725.peg.4025

6. betaine-aldehyde dehydrogenase, EC 1.2.1.8
   betaine aldehyde + Water + Nicotinamide adenine dinucleotide phosphate → glycine betaine + 2 proton + Nicotinamide adenine dinucleotide phosphate - reduced  (cytosol)
   Genes: g.2725.peg.4025

7. glycerate dehydrogenase
   proton + 3-hydroxypyruvate + Nicotinamide adenine dinucleotide - reduced ⇌ D-glycerate + Nicotinamide adenine dinucleotide  (cytosol)
   Genes: g.2725.peg.1460 or g.2725.peg.1460 or g.2725.peg.1460

8. Glycerate dehydrogenase (NADP)
   proton + 3-hydroxypyruvate + Nicotinamide adenine dinucleotide phosphate - reduced ⇌ D-glycerate + Nicotinamide adenine dinucleotide phosphate  (cytosol)
   Genes: g.2725.peg.1460 or g.2725.peg.1460

9. homoserine dehydrogenase (NADH)
   L-homoserine + Nicotinamide adenine dinucleotide ⇌ L-Aspartate 4-semialdehyde + proton + Nicotinamide adenine dinucleotide - reduced  (cytosol)
   Genes: 641118.3.peg.1429

10. homoserine dehydrogenase (NADPH), EC 1.1.1.3
   L-homoserine + Nicotinamide adenine dinucleotide phosphate ⇌ L-Aspartate 4-semialdehyde + proton + Nicotinamide adenine dinucleotide phosphate - reduced  (cytosol)
   Genes: 641118.3.peg.1429

11. homoserine kinase, EC 2.7.1.39
   ATP + L-homoserine → ADP + proton + O-phosphonato-L-homoserine(2-)  (cytosol)
   Genes: 641118.3.peg.557

12. Threonine Synthase, EC 4.2.3.1
   Water + O-phosphonato-L-homoserine(2-) → hydrogenphosphate + L-threonine  (cytosol)
   Genes: 641118.3.peg.568

13. Threonine Aldolase
   L-threonine ⇌ acetaldehyde + Glycine  (cytosol)
   Genes: 641118.3.peg.3861

14. 5-aminolevulinate synthase
   Glycine + proton + Succinyl-CoA → 5-Amino-4-oxopentanoate + carbon dioxide + Coenzyme A  (cytosol)
   Genes: g.2725.peg.2719

15. glycine-cleavage complex, EC 1.4.4.2
   Glycine + proton + Lipoylprotein → S-Aminomethyldihydrolipoylprotein + carbon dioxide  (cytosol)
   Genes: g.2725.peg.2922

16. glycine cleavage complex, EC 2.1.2.10
   S-Aminomethyldihydrolipoylprotein + 5,6,7,8-Tetrahydrofolate → Dihydrolipolprotein + 5,10-Methylenetetrahydrofolate + Ammonium  (cytosol)
   Genes: ((g.2725.peg.2852 or g.2725.peg.3308) and g.2725.peg.2872) or g.2725.peg.4322

17. glycine-cleavage complex, EC 1.8.1.4
   Dihydrolipolprotein + Nicotinamide adenine dinucleotide → proton + Lipoylprotein + Nicotinamide adenine dinucleotide - reduced  (cytosol)
   Genes: (g.2725.peg.2872 and g.2725.peg.2922) or unknown genes and g.2725.peg.2872)

18. Glycine Hydroxymethyltransferase, Reversible, EC 2.1.2.1
   L-serine + 5,6,7,8-Tetrahydrofolate ⇌ Glycine + Water + 5,10-Methylenetetrahydrofolate  (cytosol)
   Genes: 641118.3.peg.833

19. glycine C-acetyltransferase, EC 2.3.1.29, 2.3.1.37
   Acetyl-CoA + Glycine ⇌ L-2-amino-3-oxobutanoic acid + Coenzyme A  (cytosol)
   Genes: 641118.3.peg.2629

20. L-threonine dehydrogenase, EC 1.1.1.103
   Nicotinamide adenine dinucleotide + L-threonine → L-2-amino-3-oxobutanoic acid + proton + Nicotinamide adenine dinucleotide - reduced  (cytosol)

21. L-Threonine Deaminase, EC 4.3.1.19
   L-threonine → 2-Oxobutanoate + Ammonium  (cytosol)
   Genes: 641118.3.peg.1180

22. 2-Oxobutanoate Dehydrogenase, Cytosolic
   2-Oxobutanoate + Coenzyme A + Nicotinamide adenine dinucleotide → carbon dioxide + Nicotinamide adenine dinucleotide - reduced + Propanoyl-CoA  (cytosol)

23. 3-Phospho-D-glycerateNAD+ 2-oxidoreductase
   3-Phospho-D-glycerate + Nicotinamide adenine dinucleotide ⇌ 3-phosphonatooxypyruvate(3-) + proton + Nicotinamide adenine dinucleotide - reduced  (cytosol)
   Genes: 641118.3.peg.11 or 641118.3.peg.1916 or 641118.3.peg.2079 or 641118.3.peg.3394 or 641118.3.peg.4346 or 641118.3.peg.4455

24. Phosphoserine Transaminase, EC 2.6.1.52
   3-phosphonatooxypyruvate(3-) + L-glutamate(1-) → 2-Oxoglutarate + O-Phospho-L-serine  (cytosol)
   Genes: 641118.3.peg.2080

25. Phosphoserine Phosphatase (L-Serine), EC 3.1.3.3
   Water + O-Phospho-L-serine → hydrogenphosphate + L-serine  (cytosol)
   Genes: 641118.3.peg.1539

26. L-Serine hydro-lyase (adding homocysteine)
   Hydrogen sulfide + L-serine → L-cysteine + Water  (cytosol)
   Genes: g.2725.peg.146

27. sarcosine oxidase, EC 1.5.3.1
   Water + O2 + Sarcosine → formaldehyde + Glycine + Hydrogen peroxide  (cytosol)
   Genes: (g.2725.peg.2786 or g.2725.peg.1177) and g.2725.peg.1533